Pathway: Epithelial cell signaling in Helicobacter pylori infection - Campylobacter fetus subsp. testudinum pet-3
KEGG pathway cfp05120
Organism: Campylobacter fetus subsp. testudinum pet-3 (Prokaryotes > Bacteria > Campylobacterota > Campylobacter)
The steps and any description are KEGG's general ones. This genome's genes are matched to them by orthology.
Class: Human Diseases > Infectious disease: bacterial

[Genes]
  CR44_05225: protease [K08303; EC 3.4.-.-]
